One subsystem of iCdJ794_metdraw (csbl/Jenior_CdifficileGENRE_2021), a genome-scale metabolic model of Clostridioides difficile 630: 8 reactions and 9 genes.
The model file names no subsystems; reactions are grouped by the subsystem or pathway that their identifiers have in BiGG, VMH, KEGG or MetaCyc, so a group may be only a fragment of its pathway.

1. sn-Glycero-3-phosphocholine glycerophosphohydrolase, EC 3.1.4.2, 3.1.4.46
   H2O + Glycerophosphocholine -> Choline + H+ + Glycerol-3-phosphate  (cytosol)
   Genes: 272563.8.peg.1473 or 272563.8.peg.1743

2. sn-Glycerol-3-phosphate:NADP+ 2-oxidoreductase, EC 1.1.1.94
   Glycerol-3-phosphate + NADP <-> NADPH + Glycerone-phosphate + H+  (cytosol)
   Genes: 272563.8.peg.2754 or 272563.8.peg.2754

3. sn-Glycerol-3-phosphate:NAD+ 2-oxidoreductase, EC 1.1.1.8, 1.1.1.94
   Glycerol-3-phosphate + NAD <-> H+ + NADH + Glycerone-phosphate  (cytosol)
   Genes: 272563.8.peg.2754 or 272563.8.peg.2754

4. Acyl-CoA:glycerone-phosphate O-acyltransferase, EC 2.3.1.42
   Acyl-CoA + Glycerone-phosphate <-> CoA + Acylglycerone phosphate  (cytosol)
   Genes: 272563.8.peg.1917

5. sn-Glycero-3-phosphoethanolamine glycerophosphohydrolase, EC 3.1.4.2, 3.1.4.46
   H2O + Glycerophosphoethanolamine <-> H+ + Glycerol-3-phosphate + Aminoethanol  (cytosol)
   Genes: 272563.8.peg.1473 or 272563.8.peg.1743

6. CDPglycerol phosphoglycerohydrolase, EC 3.6.1.16
   H2O + CDPglycerol <-> 2 H+ + CMP + Glycerol-3-phosphate  (cytosol)
   Genes: test

7. ethanolamine ammonia-lyase (acetaldehyde-forming), EC 4.3.1.7
   Aminoethanol -> Acetaldehyde + NH3  (cytosol)
   Genes: 272563.8.peg.2009 or 272563.8.peg.2010 or 272563.8.peg.1401

8. CTP:ethanolamine-phosphate cytidylyltransferase, EC 2.7.7.14
   CTP + Phosphoethanolamine <-> CDPethanolamine + PPi  (cytosol)
   Genes: 272563.8.peg.2647

Genes: 272563.8.peg.2009, 272563.8.peg.2010, 272563.8.peg.1401, 272563.8.peg.2754, 272563.8.peg.1473, 272563.8.peg.1743, 272563.8.peg.2647, 272563.8.peg.1917, test

Subsystem: Glycerophospholipid metabolism